525328.13 (emmamglass/bacterialvaginosis_interactions): Nitrogen metabolism
Organism: Lactobacillus iners DSM 13335
3 reactions and 7 genes.
The model file names no subsystems; reactions are grouped by the subsystem or pathway that their identifiers have in BiGG, VMH, KEGG or MetaCyc, so a group may be only a fragment of its pathway.
Gene identifiers with a prefix, such as lay:LAB52_07005, appear to be sequence matches in KEGG and can belong to other species.

1. ATP:carbamate phosphotransferase, EC 2.7.2.2
   Carbamate + ATP ⇌ ADP + Carbamoylphosphate  (cytosol)
   Genes: lay:LAB52_07005 or lcr:LCRIS_01370 or haxi:HAALTHF_04080n or lga:LGAS_1013 or ljo:LJ_1184

2. ammonium-hydroxide:NADP+ oxidoreductase, EC 1.7.1.4
   Nitrite + 3 NADH + 4 H+ → NH4OH + H2O + 3 NAD  (cytosol)
   Genes: txy:Thexy_1692

3. reduced ferredoxin:dinitrogen oxidoreductase (ATP-hydrolysing), EC 1.18.6.1
   N2 + 16 H2O + 16 ATP + 8 Reducedferredoxin ⇌ H2 + 16 ADP + 16 Phosphate + 2 NH3 + 6 H+ + 8 Oxidizedferredoxin  (cytosol)
   Genes: mvn:Mevan_1152

Genes: lay:LAB52_07005, lcr:LCRIS_01370, haxi:HAALTHF_04080n, lga:LGAS_1013, ljo:LJ_1184, txy:Thexy_1692, mvn:Mevan_1152